Citrate cycle (TCA cycle) in an organism or community that the file does not name
Subsystem of model_delbrueckii_curado (saranicolesousa/S4WC), a genome-scale metabolic model of an organism or community that the file does not name. It holds 11 reactions and 11 genes.
The model file names no subsystems; reactions are grouped by the subsystem or pathway that their identifiers have in BiGG, VMH, KEGG or MetaCyc, so a group may be only a fragment of its pathway.

reaction | equation | compartment | EC | gene rule | PMID
(S)-malate:NAD+ oxidoreductase (1.1.1.37|1.1.1.299) | (S)-malate + NAD(1-) ⇌ H+ + NADH(2-) + oxaloacetate(2-) | cytosol | 1.1.1.37, 1.1.1.299 | CCE92266 or CCE93041 | -
(S)-malate:NAD+ oxidoreductase (1.1.1.37|1.1.1.299) | (S)-malate + NAD(1-) ⇌ H+ + NADH(2-) + oxaloacetate(2-) | peroxisome | 1.1.1.37, 1.1.1.299 | CCE92266 or CCE93041 | -
acetyl-CoA:oxaloacetate C-acetyltransferase (thioester-hydrolysing) (2.3.3.1|2.3.3.3|2.3.3.16) | acetyl-CoA(4-) + water + oxaloacetate(2-) → citrate(3-) + coenzyme A(4-) + H+ | mitochondrion | 2.3.3.1, 2.3.3.3, 2.3.3.16 | CCE90712 or CCE91010 | -
citrate hydro-lyase (cis-aconitate-forming) (4.2.1.3) | citrate(3-) → cis-aconitate(3-) + water | mitochondrion | 4.2.1.3 | CCE92801 | -
isocitrate hydro-lyase (cis-aconitate-forming) (4.2.1.3) | cis-aconitate(3-) + water ⇌ isocitric acid | mitochondrion | 4.2.1.3 | CCE92801 | -
isocitrate:NAD+ oxidoreductase (decarboxylating) (1.1.1.41|1.1.1.286) | isocitric acid + NAD(1-) → 2-oxoglutarate + carbon dioxide + NADH(2-) | mitochondrion | 1.1.1.41, 1.1.1.286 | CCE91273 or CCE89669 | -
Succinate:CoA ligase (ADP-forming) (6.2.1.5) | ADP(3-) + hydrogenphosphate + succinyl-CoA → ATP(4-) + coenzyme A(4-) + succinate(2-) | mitochondrion | 6.2.1.5 | CCE93473 | -
Complex II (1.3.5.1) | ubiquinone-6 + succinate(2-) → fumarate(2-) + ubiquinol-6 | mitochondrion | 1.3.5.1, 1.3.5.4 | CCE92616 | -
(S)-malate hydro-lyase (fumarate-forming) (4.2.1.2) | fumarate(2-) + water → (S)-malate | mitochondrion | 4.2.1.2 | CCE93825 | -
Succinate:CoA ligase (ADP-forming) (6.2.1.5) | ADP(3-) + hydrogenphosphate + succinyl-CoA ⇌ ATP(4-) + coenzyme A(4-) + succinate(2-) | cytosol | 6.2.1.5 | CCE93473 | -
Pyruvate:carbon-dioxide ligase (ADP-forming) (6.4.1.1) | ATP(4-) + hydrogencarbonate + pyruvate → ADP(3-) + H+ + oxaloacetate(2-) + hydrogenphosphate | cytosol | 6.4.1.1 | CCE93722 | -

Genes: CCE92266, CCE93041, CCE91273, CCE89669, CCE92616, CCE90712, CCE91010, CCE93825, CCE92801, CCE93473, CCE93722